AGORA2 Bacillus cereus ATCC 14579: Fatty acid biosynthesis
Organism: Bacillus cereus ATCC 14579
3 reactions and 1 gene.

1. 3-Hydroxy-OPC4-CoA :NAD+ Oxidoreductase (HOPC4OR)
   3-Hydroxy-OPC4-CoA + Nicotinamide adenine dinucleotide ⇌ 3-Oxo-OPC4-CoA + proton + Nicotinamide adenine dinucleotide - reduced  (cytosol)
   Genes: BC5004

2. 3-Hydroxy-OPC6-CoA:NAD+ Oxidoreductase (HOPC6OR)
   3-Hydroxy-OPC6-CoA + Nicotinamide adenine dinucleotide ⇌ 3-Oxo-OPC6-CoA + proton + Nicotinamide adenine dinucleotide - reduced  (cytosol)
   Genes: BC5004

3. 3-Hydroxy-OPC8-CoA:NAD+ Oxidoreductase (HOPC8OR)
   3-Hydroxy-OPC8-CoA + Nicotinamide adenine dinucleotide ⇌ 3-Oxo-OPC8-CoA + proton + Nicotinamide adenine dinucleotide - reduced  (cytosol)
   Genes: BC5004